Path2Models BMID000000142709: Starch and sucrose metabolism
Organism: Methylophaga sp. (strain JAM7)
17 reactions and 16 genes.
The model assigns no subsystems; reactions are grouped by the KEGG pathway of their KEGG reaction, so a group may be only a fragment of its pathway. Arrows are two-way because the pipeline did not curate directions.

- H(+) + sucrose 6(F)-phosphate(2-) + UDP ⇌ UDP-D-glucose(2-) + beta-D-fructofuranose 6-phosphate(2-) in the intracellular. UDP-glucose:D-fructose-6-phosphate 2-alpha-D-glucosyltransferase (EC 2.4.1.14), encoded by Q7C_247.
- beta-D-fructofuranose 6-phosphate(2-) ⇌ alpha-D-glucose 6-phosphate(2-) in the intracellular. alpha-D-Glucose 6-phosphate ketol-isomerase (EC 5.3.1.9), encoded by Q7C_1005.
- alpha-D-glucose 6-phosphate(2-) ⇌ alpha-D-glucose 1-phosphate(2-) in the intracellular. alpha-D-Glucose 1-phosphate 1,6-phosphomutase (EC 5.4.2.10, 5.4.2.2, 5.4.2.5, 5.4.2.6, 5.4.2.8), encoded by Q7C_2284 or Q7C_2666.
- H(+) + diphosphate(3-) + UDP-D-glucose(2-) ⇌ H(+) + UTP (3-) + alpha-D-glucose 1-phosphate(2-) in the intracellular. UTP:alpha-D-glucose-1-phosphate uridylyltransferase (EC 2.7.7.9), encoded by Q7C_405.
- H2O + UDP-D-glucose(2-) ⇌ 2 H(+) + UMP(2-) + alpha-D-glucose 1-phosphate(2-) in the intracellular. UDP-glucose glucophosphohydrolase (EC 3.6.1.45, 3.6.1.8, 3.6.1.9), encoded by Q7C_57.
- H(+) + ATP + alpha-D-glucose 1-phosphate(2-) ⇌ diphosphate(3-) + ADP-D-glucose in the intracellular. ATP:alpha-D-glucose-1-phosphate adenylyltransferase (EC 2.7.7.27), encoded by Q7C_1003.
- linear maltodextrin + ADP ⇌ ADP-D-glucose + linear maltodextrin in the intracellular. ADP-glucose:1,4-alpha-D-glucan 4-alpha-D-glucosyltransferase (EC 2.4.1.21), encoded by Q7C_1249.
- linear maltodextrin ⇌ starch in the intracellular. 1,4-alpha-D-Glucan:1,4-alpha-D-glucan 6-alpha-D-(1,4-alpha-D-glucano)-transferase (EC 2.4.1.18), encoded by Q7C_1004.
- linear maltodextrin + alpha-D-glucose 1-phosphate(2-) ⇌ starch + phosphate in the intracellular. 1,4-alpha-D-Glucan:orthophosphate alpha-D-glucosyltransferase (EC 2.4.1.1), encoded by Q7C_1620.
- maltose ⇌ D-glucopyranose + linear maltodextrin in the intracellular. 1,4-alpha-D-Glucan:1,4-alpha-D-glucan 4-alpha-D-glycosyltransferase (EC 2.4.1.25), encoded by Q7C_1001.
- sucrose + linear maltodextrin ⇌ beta-D-fructofuranose + linear maltodextrin in the intracellular. Sucrose:1,4-alpha-D-glucan 4-alpha-D-glucosyltransferase (EC 2.4.1.4), encoded by Q7C_244.
- H(+) + ADP + beta-D-fructofuranose 6-phosphate(2-) ⇌ beta-D-fructofuranose + ATP in the intracellular. ATP:D-fructose 6-phosphotransferase (EC 2.7.1.1, 2.7.1.4), encoded by Q7C_245.
- sucrose + phosphate ⇌ beta-D-fructofuranose + alpha-D-glucose 1-phosphate(2-) in the intracellular. sucrose:phosphate alpha-D-glucosyltransferase (EC 2.4.1.7), encoded by Q7C_404.
- H(+) + alpha-D-glucose 6-phosphate(2-) + ADP ⇌ ATP + alpha-D-glucose in the intracellular. ATP:alpha-D-glucose 6-phosphotransferase (EC 2.7.1.1, 2.7.1.2), encoded by Q7C_1279.
- maltose + H2O ⇌ 2 alpha-D-glucose in the intracellular. maltose glucohydrolase (EC 3.2.1.20), encoded by Q7C_1001.
- H2O + alpha-D-glucose 6-phosphate(2-) ⇌ phosphate + alpha-D-glucose in the intracellular. alpha-D-Glucose 6-phosphate phosphohydrolase (EC 3.1.3.9), encoded by Q7C_1279.
- H2O + UDP-D-glucose(2-) + 2 NAD(+) ⇌ 3 H(+) + 2 NADH(2-) + UDP-alpha-D-glucuronate(3-) in the intracellular. UDP-glucose:NAD+ 6-oxidoreductase (EC 1.1.1.22), encoded by Q7C_743.

Genes: Q7C_1005, Q7C_2284, Q7C_2666, Q7C_1279, Q7C_405, Q7C_743, Q7C_245, Q7C_57, Q7C_247, Q7C_1003, Q7C_1004, Q7C_1620, Q7C_1001, Q7C_244, Q7C_1249, Q7C_404